Organism: Bacteroides massiliensis
Category: Metabolite Pathway / Metabolic
Propagated by homology from SMP0000957

Description
Starting from L-threonine, this compound is deaminated through a threonine deaminase resulting in a hydrogen ion, a water molecule and a (2z)-2-aminobut-2-enoate. The latter compound then isomerizes to a 2-iminobutanoate, This compound then reacts spontaneously with hydrogen ion and a water molecule resulting in a ammonium and a 2-Ketobutyric acid. The latter compound interacts with CoA through a pyruvate formate-lyase / 2-ketobutyrate formate-lyase resulting in a formic acid and a propionyl-CoA. Propionyl-CoA can then be processed either into a 2-methylcitric acid or into a propanoyl phosphate. Propionyl-CoA interacts with oxalacetic acid and a water molecule through a 2-methylcitrate synthase resulting in a hydrogen ion, a CoA and a 2-Methylcitric acid.The latter compound is dehydrated through a 2-methylcitrate dehydratase resulting in a water molecule and cis-2-methylaconitate. The latter compound is then dehydrated by a bifunctional aconitate hydratase 2 and 2-methylisocitrate dehydratase resulting in a water molecule and methylisocitric acid. The latter compound is then processed by 2-methylisocitrate lyase resulting in a release of succinic acid and pyruvic acid. Succinic acid can then interact with a propionyl-CoA through a propionyl-CoA:succinate CoA transferase resulting in a propionic acid and a succinyl CoA. Succinyl-CoA is then isomerized through a methylmalonyl-CoA mutase resulting in a methylmalonyl-CoA. This compound is then decarboxylated through a methylmalonyl-CoA decarboxylase resulting in a release of Carbon dioxide and Propionyl-CoA. Propionyl-CoA interacts with a phosphate through a phosphate acetyltransferase / phosphate propionyltransferase resulting in a CoA and a propanoyl phosphate. Propionyl-CoA can react with a phosphate through a phosphate acetyltransferase / phosphate propionyltransferase resulting in a CoA and a propanoyl phosphate. The latter compound is then dephosphorylated through a ADP driven acetate kinase/propionate kinase protein complex resulting in an ATP and Propionic acid. Propionic acid can be processed by a reaction with CoA through a ATP-driven propionyl-CoA synthetase resulting in a pyrophosphate, an AMP and a propionyl-CoA.

Pathway: Propanoate Metabolism (SMP0456109)